One subsystem of Model Exported from COBRA Toolbox (esig626/Metabolic_Networks), a genome-scale metabolic model of Homo sapiens: 4 reactions and 5 genes.

reaction | equation | compartment | EC | gene rule | PMID
L-Phenylalanine:2-oxoglutarate aminotransferase, mitochondria | 2-Oxoglutarate + L-Phenylalanine <=> L-Glutamate + Phenylpyruvate | mitochondrion | 2.6.1.1, 2.6.1.5, 2.6.1.57 | TAT or GOT2 | -
Phenylalanine transaminase | 2-Oxoglutarate + L-Phenylalanine <=> L-Glutamate + Phenylpyruvate | cytoplasm | 2.6.1.1, 2.6.1.5, 2.6.1.57 | GOT1 | -
L-Tyrosine:Oxygen Oxidoreductase | O2 + 2 H+ + L-Tyrosine <=> H2O + 3,4-Dihydroxy-L-phenylalanine | cytoplasm | - | TYR | -
HMR_6770 | H2O + O2 + L-Tyrosine <=> Hydrogen peroxide + Ammonium + 3-(4-Hydroxyphenyl)pyruvate | cytoplasm | - | IL4I1 | -

Genes: TAT, GOT2, GOT1, TYR, IL4I1

Subsystem: Phenylalanine metabolism